KBase model GCF_000146165.2: One carbon pool by folate
Organism: Shewanella oneidensis MR-1
8 reactions and 6 genes.
The model file names no subsystems; reactions are grouped by the subsystem or pathway that their identifiers have in BiGG, VMH, KEGG or MetaCyc, so a group may be only a fragment of its pathway.

reaction | equation | compartment | EC | gene rule | PMID
rxn00910_c0: 5-methyltetrahydrofolate:NADP+ oxidoreductase | NADP + 5-Methyltetrahydrofolate <=> NADPH + H+ + 5-10-Methylenetetrahydrofolate | cytosol | 1.5.1.20 | SO_4054 | -
rxn00907_c0: 5,10-methylenetetrahydrofolate:NADP+ oxidoreductase | NADP + 5-10-Methylenetetrahydrofolate <=> NADPH + 5-10-Methenyltetrahydrofolate | cytosol | 1.5.1.5 | SO_1792 | -
rxn01211_c0: 5,10-Methenyltetrahydrofolate 5-hydrolase(decyclizing) | H2O + 5-10-Methenyltetrahydrofolate <=> H+ + 10-Formyltetrahydrofolate | cytosol | 3.5.4.9 | SO_0560 or SO_1792 | -
rxn00690_c0: Formate:tetrahydrofolate ligase (ADP-forming) | ATP + Formate + Tetrahydrofolate <=> ADP + Phosphate + 10-Formyltetrahydrofolate | cytosol | 6.3.4.3 | SO_0560 | -
rxn04954_c0: 5-methyltetrahydrofolate:NAD+ oxidoreductase | NAD + 5-Methyltetrahydrofolate <=> NADH + H+ + 5-10-Methylenetetrahydrofolate | cytosol | 1.5.1.20 | SO_4054 | -
rxn01653_c0: 5-Formyltetrahydrofolate cyclo-ligase (ADP-forming) | ATP + 5-Formyltetrahydrofolate => ADP + Phosphate + 5-10-Methenyltetrahydrofolate | cytosol | 6.3.3.2 | SO_0774 | -
rxn00686_c0: 5,6,7,8-Tetrahydrofolate:NADP+ oxidoreductase | NADP + Tetrahydrofolate <=> NADPH + H+ + Dihydrofolate | cytosol | 1.5.1.3 | SO_0772 or SO_3646 | -
rxn01602_c0: Dihydrofolate:NADP+ oxidoreductase | NADP + Dihydrofolate <=> NADPH + H+ + Folate | cytosol | 1.5.1.3 | SO_0772 or SO_3646 | -

Genes: SO_4054, SO_1792, SO_0560, SO_0774, SO_0772, SO_3646